Lysine Metabolism in an organism or community that the file does not name
Subsystem of CLasA4_M15 (cristalzucsd/Liberibacter), a genome-scale metabolic model of an organism or community that the file does not name. It holds 5 reactions and 5 genes.

- 2-Oxoglutarate + 5-Aminopentanoate ⇌ L-Glutamate + 5-Oxopentanoate in the cytosol. 5-aminopentanoate:2-oxoglutarate aminotransferase (EC 2.6.1.48), encoded by VBICanLib130745_0345.
- ATP [cytosol] + H2O [cytosol] + L-Lysine [periplasm] → H+ [cytosol] + ADP [cytosol] + Phosphate [cytosol] + L-Lysine [cytosol]. L-lysine transport via ABC system (periplasm) (EC 3.6.3.21), encoded by VBICanLib130745_0889.
- ATP [cytosol] + H2O [cytosol] + Ornithine [periplasm] → H+ [cytosol] + ADP [cytosol] + Phosphate [cytosol] + Ornithine [cytosol]. Ornithine transport via ABC system (periplasm) (EC 3.6.3.21), encoded by VBICanLib130745_0058.
- H+ + 2 Oxoadipate + Lipoamide → CO2 + S-Glutaryldihydrolipoamide in the cytosol. 2 Oxoadipatelipoamde 2 oxidoreductase decarboxylating and acceptor succinylating (EC 1.2.4.2), encoded by VBICanLib130745_1001.
- CoA + S-Glutaryldihydrolipoamide → Dihydrolipoamide + Glutaryl-CoA mitochondria in the cytosol. Glutaryl CoAdihydrolipoamide S succinyltransferase (EC 2.3.1.61), encoded by VBICanLib130745_1000.